Butanoate metabolism in an organism or community that the file does not name
Subsystem of 355277.4.JB197 (O2U/Lepto-Gluc-Metab), a genome-scale metabolic model of an organism or community that the file does not name. It holds 3 reactions and 5 genes.
The model file names no subsystems; reactions are grouped by the subsystem or pathway that their identifiers have in BiGG, VMH, KEGG or MetaCyc, so a group may be only a fragment of its pathway.
Gene identifiers with a prefix, such as lwl:FHG68_13680, appear to be sequence matches in KEGG and can belong to other species.

- Acetoacetate + ATP + CoA -> AMP + Acetoacetyl-CoA + PPi + H+ in the cytosol. Acetoacetate:CoA ligase (AMP-forming) (EC 6.2.1.16), encoded by lwl:FHG68_13680 or lmay:DPV73_17225.
- 4-Hydroxybutanoate + Acetyl-CoA <-> 4-Hydroxybutyryl-CoA + Acetate in the cytosol. RXN-8889 (EC 2.8.3.-), encoded by ial:IALB_2182 or tfr:BR63_10070.
- Butanal + NAD + CoA <-> NADH + H+ + Butyryl-CoA in the cytosol. butanal dehydrogenase (EC 1.2.1.10, 1.2.1.57, 1.2.1.87), encoded by npu:Npun_F2137.